One subsystem of blankName (saracardoso/Metabolic_Models), a genome-scale metabolic model of Homo sapiens: 25 reactions and 19 genes.

- 1-acylglycerol-VLDL pool + H2O → glycerol + fatty acid-VLDL pool in the cytosol. MAR00010 (EC 3.1.1.23), encoded by MGLL or ABHD12 or ABHD6. Closed in the default model.
- 0.5 fatty acid-chylomicron pool + 0.5 fatty acid-VLDL pool → fatty acid-uptake pool in the extracellular. MAR00011, no gene assigned. Closed in the default model.
- fatty acid-uptake pool → 0.0001 (10Z)-heptadecenoic acid + 0.0001 (11Z,14Z)-eicosadienoic acid + 0.0001 (11Z,14Z,17Z)-eicosatrienoic acid + 0.0001 (13Z)-eicosenoic acid + 0.0001 (13Z)-octadecenoic acid + 0.0001 (13Z,16Z)-docosadienoic acid + 0.0001 (4Z,7Z,10Z,13Z,16Z)-DPA + 0.0001 (6Z,9Z)-octadecadienoic acid + 0.0001 (6Z,9Z,12Z,15Z,18Z)-TPA + 0.0001 (6Z,9Z,12Z,15Z,18Z,21Z)-THA + 0.0001 (7Z)-octadecenoic acid + 0.0001 (7Z)-tetradecenoic acid + 0.0001 (9E)-tetradecenoic acid + 0.0001 (9Z,12Z,15Z,18Z)-TTA + 0.0001 (9Z,12Z,15Z,18Z,21Z)-TPA + 0.0001 10,13,16,19-docosatetraenoic acid + 0.0001 10,13,16-docosatriynoic acid + 0.0001 12,15,18,21-tetracosatetraenoic acid + 0.0001 13,16,19-docosatrienoic acid + 0.0001 7-palmitoleic acid + 0.0001 8,11-eicosadienoic acid + 0.0001 9-eicosenoic acid + 0.0001 9-heptadecylenic acid + 0.0001 adrenic acid + 0.0082 arachidonate + 0.0001 behenic acid + 0.0001 cerotic acid + 0.0001 cis-cetoleic acid + 0.0001 cis-erucic acid + 0.0001 cis-gondoic acid + 0.0001 cis-vaccenic acid + 0.0041 DHA + 0.002 dihomo-gamma-linolenate + 0.0001 DPA + 0.0001 eicosanoate + 0.0001 elaidate + 0.001 EPA + 0.0001 gamma-linolenate + 0.0001 henicosanoic acid + 0.0001 lauric acid + 0.0001 lignocerate + 0.1535 linoleate + 0.0092 linolenate + 0.0001 margaric acid + 0.0001 mead acid + 0.0338 myristic acid + 0.0001 nervonic acid + 0.0001 nonadecylic acid + 0.3837 oleate + 0.0001 omega-3-arachidonic acid + 0.3015 palmitate + 0.0522 palmitolate + 0.0001 pentadecylic acid + 0.0001 physeteric acid + 0.046 stearate + 0.0001 stearidonic acid + 0.0001 tricosanoic acid + 0.0001 tridecylic acid + 0.0001 ximenic acid in the extracellular. MAR00012, no gene assigned. Closed in the default model.
- HDL → 20 cholesterol + 160 cholesterol-ester pool + HDL remnant in the extracellular. MAR00013 (EC 3.1.1.34), encoded by LPL. Closed in the default model.
- LDL → 680 cholesterol + 1515 cholesterol-ester pool + LDL remnant in the extracellular. MAR00014 (EC 3.1.1.34), encoded by LPL. Closed in the default model.
- 2 bile-PC pool + PC-LD pool + PE-LD pool → phospholipids extracellular pool in the extracellular. MAR00477, no gene assigned. Closed in the default model.
- 4(R)-hydroxy-dodec-(6Z)-enoate + CoA → (2E)-dodecenoyl-CoA + H+ + O2 in the mitochondria. MAR01185, no gene assigned.
- 4(S)-hydroxy-dodec-(6Z)-enoate + CoA → (2E)-dodecenoyl-CoA + H+ + O2 in the mitochondria. MAR01227, no gene assigned.
- HDL remnant → 2 apoA1 + 30 H+ + 90 PC-LD pool + 25 PE-LD pool + 30 PS-LD pool + 75 SM pool in the lysosome. MAR05233, no gene assigned. Closed in the default model.
- 2 apoA1 + 20 cholesterol + 160 cholesterol-ester pool + 30 H+ + 90 PC-LD pool + 25 PE-LD pool + 30 PS-LD pool + 75 SM pool → HDL in the endoplasmic reticulum. MAR05234, no gene assigned. Closed in the default model.
- LDL remnant → 25 2-lysolecithin pool + apoB100 + 110 CDP-diacylglycerol-LD-PI pool + 220 H+ + 425 PC-LD pool + 30 PE-LD pool + 160 SM pool in the lysosome. MAR05238, no gene assigned.
- 25 2-lysolecithin pool + apoB100 + 110 CDP-diacylglycerol-LD-PI pool + 680 cholesterol + 1515 cholesterol-ester pool + 220 H+ + 425 PC-LD pool + 30 PE-LD pool + 160 SM pool → LDL in the endoplasmic reticulum. MAR05239, no gene assigned. Closed in the default model.
- VLDL remnant → 165 2-lysolecithin pool + apoB100 + 7 apoE + 500 cholesterol + 1645 cholesterol-ester pool + H+ + 2165 PC-LD pool + 185 PE-LD pool + PI pool + 755 SM pool in the lysosome. MAR05243, no gene assigned.
- cholesterol-ester pool → 0.0004 cholesterol-ester-10,13,16,19-docosa + 0.0004 cholesterol-ester-10,13,16-docosa + 0.0004 cholesterol-ester-10-hepta + 0.0004 cholesterol-ester-11,14,17-eico + 0.0004 cholesterol-ester-11,14-eicosa + 0.0004 cholesterol-ester-11-docose + 0.0004 cholesterol-ester-11-eico + 0.0004 cholesterol-ester-12,15,18,21-tetracosa + 0.0004 cholesterol-ester-13,16,19-doco + 0.0004 cholesterol-ester-13,16-docosa + 0.0004 cholesterol-ester-13-docose + 0.0004 cholesterol-ester-13-eicose + 0.0004 cholesterol-ester-13-octade + 0.0004 cholesterol-ester-15-tetra + 0.0278 cholesterol-ester-4,7,10,13,16,19-doco + 0.0038 cholesterol-ester-4,7,10,13,16-docosa + 0.0116 cholesterol-ester-5,8,11,14,17-eico + 0.0004 cholesterol-ester-5,8,11-eico + 0.0004 cholesterol-ester-5-tetra + 0.0004 cholesterol-ester-6,9,12,15,18,21-tetra + 0.0004 cholesterol-ester-6,9,12,15,18-tetraco + 0.0025 cholesterol-ester-6,9,12,15-octa + 0.0004 cholesterol-ester-6,9-octa + 0.0059 cholesterol-ester-7,10,13,16,19-docosa + 0.0014 cholesterol-ester-7,10,13,16-docosa + 0.0004 cholesterol-ester-7-hexa + 0.0004 cholesterol-ester-7-octade + 0.0004 cholesterol-ester-7-tetrade + 0.0115 cholesterol-ester-8,11,14,17-eico + 0.0004 cholesterol-ester-8,11-eico + 0.0004 cholesterol-ester-9,12,15,18,21-tetra + 0.0004 cholesterol-ester-9,12,15,18-tetraco + 0.0004 cholesterol-ester-9-eicose + 0.0004 cholesterol-ester-9-heptade + 0.0004 cholesterol-ester-9-octa + 0.0004 cholesterol-ester-9-tetrade + 0.1083 cholesterol-ester-arach + 0.025 cholesterol-ester-cis-vac + 0.0215 cholesterol-ester-dihomo-gamma + 0.0004 cholesterol-ester-docosa + 0.0004 cholesterol-ester-eico + 0.0029 cholesterol-ester-gamma-lin + 0.0004 cholesterol-ester-heneico + 0.0004 cholesterol-ester-hepta + 0.0004 cholesterol-ester-hexacosa + 0.0004 cholesterol-ester-hexecose + 0.0004 cholesterol-ester-laur + 0.1915 cholesterol-ester-lin + 0.0084 cholesterol-ester-linolen + 0.0133 cholesterol-ester-myrist + 0.0004 cholesterol-ester-nanode + 0.1545 cholesterol-ester-ol + 0.222 cholesterol-ester-palm + 0.0219 cholesterol-ester-palmn + 0.0004 cholesterol-ester-penta + 0.1498 cholesterol-ester-stea + 0.0004 cholesterol-ester-tetraco + 0.0004 cholesterol-ester-trico + 0.0004 cholesterol-ester-tridec in the lysosome. cholesterol-ester pool formation and breakdown, no gene assigned. Closed in the default model.
- 165 2-lysolecithin pool + apoB100 + 7 apoE + 500 cholesterol + 1645 cholesterol-ester pool + H+ + 2165 PC-LD pool + 185 PE-LD pool + PI pool + 755 SM pool + 10385 TAG-VLDL pool → VLDL in the endoplasmic reticulum. MAR05244, no gene assigned. Closed in the default model.
- chylomicron remnant → 2-lysolecithin pool + apoB48 + apoE + 2 cholesterol + 3 cholesterol-ester pool + 2 H+ + PC-LD pool + PE-LD pool + PI pool + PS-LD pool + SM pool + 90 TAG-chylomicron pool in the lysosome. MAR05247, no gene assigned.
- TAG-extraction → 0.5 TAG-chylomicron pool + 0.5 TAG-VLDL pool in the extracellular. MAR09022, no gene assigned.
- 1-acylglycerol-3P pool → 0.0004 1-acylglycerol-3P-10,13,16,19-doco + 0.0004 1-acylglycerol-3P-10,13,16-docosa + 0.0004 1-acylglycerol-3P-10-heptade + 0.0004 1-acylglycerol-3P-11,14,17-eico + 0.0004 1-acylglycerol-3P-11,14-eicosa + 0.0004 1-acylglycerol-3P-11-docose + 0.0004 1-acylglycerol-3P-11-eico + 0.0004 1-acylglycerol-3P-12,15,18,21-tetra + 0.0004 1-acylglycerol-3P-13,16,19-doco + 0.0004 1-acylglycerol-3P-13,16-docosa + 0.0004 1-acylglycerol-3P-13-docose + 0.0004 1-acylglycerol-3P-13-eicose + 0.0004 1-acylglycerol-3P-13-octade + 0.0004 1-acylglycerol-3P-15-tetra + 0.0278 1-acylglycerol-3P-4,7,10,13,16,19-doco + 0.0038 1-acylglycerol-3P-4,7,10,13,16-docosa + 0.0116 1-acylglycerol-3P-5,8,11,14,17-eico + 0.0004 1-acylglycerol-3P-5,8,11-eico + 0.0004 1-acylglycerol-3P-5-tetrade + 0.0004 1-acylglycerol-3P-6,9,12,15,18,21-tetra + 0.0004 1-acylglycerol-3P-6,9,12,15,18-tetraco + 0.0025 1-acylglycerol-3P-6,9,12,15-octa + 0.0004 1-acylglycerol-3P-6,9-octa + 0.0059 1-acylglycerol-3P-7,10,13,16,19-docosa + 0.0014 1-acylglycerol-3P-7,10,13,16-docosa + 0.0004 1-acylglycerol-3P-7-hexade + 0.0004 1-acylglycerol-3P-7-octade + 0.0004 1-acylglycerol-3P-7-tetrade + 0.0115 1-acylglycerol-3P-8,11,14,17-eico + 0.0004 1-acylglycerol-3P-8,11-eico + 0.0004 1-acylglycerol-3P-9,12,15,18,21-tetra + 0.0004 1-acylglycerol-3P-9,12,15,18-tetraco + 0.0004 1-acylglycerol-3P-9-eicose + 0.0004 1-acylglycerol-3P-9-heptade + 0.0004 1-acylglycerol-3P-9-octade + 0.0004 1-acylglycerol-3P-9-tetrade + 0.1083 1-acylglycerol-3P-arach + 0.025 1-acylglycerol-3P-cis-vac + 0.0215 1-acylglycerol-3P-dihomo-gamma + 0.0004 1-acylglycerol-3P-docosa + 0.0004 1-acylglycerol-3P-eico + 0.0029 1-acylglycerol-3P-gamma-lin + 0.0004 1-acylglycerol-3P-heneico + 0.0004 1-acylglycerol-3P-heptade + 0.0004 1-acylglycerol-3P-hexacosa + 0.0004 1-acylglycerol-3P-hexecose + 0.0004 1-acylglycerol-3P-laur + 0.1915 1-acylglycerol-3P-lin + 0.0084 1-acylglycerol-3P-linolen + 0.0133 1-acylglycerol-3P-myrist + 0.0004 1-acylglycerol-3P-nanode + 0.1545 1-acylglycerol-3P-ol + 0.222 1-acylglycerol-3P-palm + 0.0219 1-acylglycerol-3P-palmn + 0.0004 1-acylglycerol-3P-pentade + 0.1498 1-acylglycerol-3P-stea + 0.0004 1-acylglycerol-3P-tetraco + 0.0004 1-acylglycerol-3P-trico + 0.0004 1-acylglycerol-3P-tridec in the cytosol. 1-acylglycerol-3-phosphate pool formation and breakdown, no gene assigned. Closed in the default model.
- 0.0001 1-acylglycerol-3P-10,13,16,19-doco + 0.0001 1-acylglycerol-3P-10,13,16-docosa + 0.0001 1-acylglycerol-3P-10-heptade + 0.0001 1-acylglycerol-3P-11,14,17-eico + 0.0001 1-acylglycerol-3P-11,14-eicosa + 0.0001 1-acylglycerol-3P-11-docose + 0.0001 1-acylglycerol-3P-11-eico + 0.0001 1-acylglycerol-3P-12,15,18,21-tetra + 0.0001 1-acylglycerol-3P-13,16,19-doco + 0.0001 1-acylglycerol-3P-13,16-docosa + 0.0001 1-acylglycerol-3P-13-docose + 0.0001 1-acylglycerol-3P-13-eicose + 0.0001 1-acylglycerol-3P-13-octade + 0.0001 1-acylglycerol-3P-15-tetra + 0.0081 1-acylglycerol-3P-4,7,10,13,16,19-doco + 0.0016 1-acylglycerol-3P-4,7,10,13,16-docosa + 0.0003 1-acylglycerol-3P-5,8,11,14,17-eico + 0.0001 1-acylglycerol-3P-5,8,11-eico + 0.0001 1-acylglycerol-3P-5-tetrade + 0.0001 1-acylglycerol-3P-6,9,12,15,18,21-tetra + 0.0001 1-acylglycerol-3P-6,9,12,15,18-tetraco + 0.0025 1-acylglycerol-3P-6,9,12,15-octa + 0.0001 1-acylglycerol-3P-6,9-octa + 0.0018 1-acylglycerol-3P-7,10,13,16,19-docosa + 0.0032 1-acylglycerol-3P-7,10,13,16-docosa + 0.0229 1-acylglycerol-3P-7-hexade + 0.0001 1-acylglycerol-3P-7-octade + 0.0001 1-acylglycerol-3P-7-tetrade + 0.0001 1-acylglycerol-3P-8,11,14,17-eico + 0.0001 1-acylglycerol-3P-8,11-eico + 0.0001 1-acylglycerol-3P-9,12,15,18,21-tetra + 0.0001 1-acylglycerol-3P-9,12,15,18-tetraco + 0.0001 1-acylglycerol-3P-9-eicose + 0.0001 1-acylglycerol-3P-9-heptade + 0.0001 1-acylglycerol-3P-9-octade + 0.0001 1-acylglycerol-3P-9-tetrade + 0.0521 1-acylglycerol-3P-arach + 0.0217 1-acylglycerol-3P-cis-vac + 0.0023 1-acylglycerol-3P-dihomo-gamma + 0.0001 1-acylglycerol-3P-docosa + 0.0001 1-acylglycerol-3P-eico + 0.003 1-acylglycerol-3P-gamma-lin + 0.0001 1-acylglycerol-3P-heneico + 0.0001 1-acylglycerol-3P-heptade + 0.0001 1-acylglycerol-3P-hexacosa + 0.0001 1-acylglycerol-3P-hexecose + 0.0001 1-acylglycerol-3P-laur + 0.281 1-acylglycerol-3P-lin + 0.0119 1-acylglycerol-3P-linolen + 0.0024 1-acylglycerol-3P-myrist + 0.0001 1-acylglycerol-3P-nanode + 0.4226 1-acylglycerol-3P-ol + 0.12 1-acylglycerol-3P-palm + 0.0001 1-acylglycerol-3P-palmn + 0.0001 1-acylglycerol-3P-pentade + 0.0384 1-acylglycerol-3P-stea + 0.0001 1-acylglycerol-3P-tetraco + 0.0001 1-acylglycerol-3P-trico + 0.0001 1-acylglycerol-3P-tridec → 1-acylglycerol-3P-bile-PC pool in the cytosol. MAR00561, no gene assigned. PMID 3111757. Closed in the default model.
- acyl-CoA pool → 0.0004 (10Z)-heptadecenoyl-CoA + 0.0004 (11Z)-docosenoyl-CoA + 0.0004 (11Z)-eicosenoyl-CoA + 0.0004 (11Z,14Z)-eicosadienoyl-CoA + 0.0004 (11Z,14Z,17Z)-eicosatrienoyl-CoA + 0.0004 (13Z)-docosenoyl-CoA + 0.0004 (13Z)-eicosenoyl-CoA + 0.0004 (13Z)-octadecenoyl-CoA + 0.0004 (13Z,16Z)-docosadienoyl-CoA + 0.0004 (15Z)-tetracosenoyl-CoA + 0.0038 (4Z,7Z,10Z,13Z,16Z)-docosapentaenoyl-CoA + 0.0278 (4Z,7Z,10Z,13Z,16Z,19Z)-docosahexaenoyl-CoA + 0.0004 (5Z,8Z,11Z)-eicosatrienoyl-CoA + 0.0116 (5Z,8Z,11Z,14Z,17Z)-eicosapentaenoyl-CoA + 0.0004 (6Z,9Z)-octadecadienoyl-CoA + 0.0025 (6Z,9Z,12Z,15Z)-octadecatetraenoyl-CoA + 0.0004 (6Z,9Z,12Z,15Z,18Z)-tetracosapentaenoyl-CoA + 0.0004 (6Z,9Z,12Z,15Z,18Z,21Z)-tetracosahexaenoyl-CoA + 0.0004 (7Z)-octadecenoyl-CoA + 0.0004 (7Z)-tetradecenoyl-CoA + 0.0014 (7Z,10Z,13Z,16Z)-docosatetraenoyl-CoA + 0.0059 (7Z,10Z,13Z,16Z,19Z)-docosapentaenoyl-CoA + 0.0004 (8Z,11Z)-eicosadienoyl-CoA + 0.0115 (8Z,11Z,14Z,17Z)-eicosatetraenoyl-CoA + 0.0004 (9E)-octadecenoyl-CoA + 0.0004 (9E)-tetradecenoyl-CoA + 0.0004 (9Z,12Z,15Z,18Z)-tetracosatetraenoyl-CoA + 0.0004 (9Z,12Z,15Z,18Z,21Z)-tetracosapentaenoyl-CoA + 0.0004 10,13,16,19-docosatetraenoyl-CoA + 0.0004 10,13,16-docosatrienoyl-CoA + 0.0004 12,15,18,21-tetracosatetraenoyl-CoA + 0.0004 13,16,19-docosatrienoyl-CoA + 0.0004 5-tetradecenoyl-CoA + 0.0004 7-hexadecenoyl-CoA + 0.0004 9-eicosenoyl-CoA + 0.0004 9-heptadecenoyl-CoA + 0.1083 arachidonyl-CoA + 0.025 cis-vaccenoyl-CoA + 0.0215 dihomo-gamma-linolenoyl-CoA + 0.0004 docosanoyl-CoA + 0.0004 eicosanoyl-CoA + 0.0029 gamma-linolenoyl-CoA + 0.0004 heneicosanoyl-CoA + 0.0004 heptadecanoyl-CoA + 0.0004 hexacosanoyl-CoA + 0.0004 hexacosenoyl-CoA + 0.0004 lauroyl-CoA + 0.0084 linolenoyl-CoA + 0.1915 linoleoyl-CoA + 0.0133 myristoyl-CoA + 0.0004 nonadecanoyl-CoA + 0.1545 oleoyl-CoA + 0.0219 palmitoleoyl-CoA + 0.222 palmitoyl-CoA + 0.0004 pentadecanoyl-CoA + 0.1498 stearoyl-CoA + 0.0004 tetracosanoyl-CoA + 0.0004 tricosanoyl-CoA + 0.0004 tridecanoyl-CoA in the cytosol. acyl-CoA pool formation and breakdown, no gene assigned. Closed in the default model.
- 0.0001 (10Z)-heptadecenoyl-CoA + 0.0001 (11Z)-docosenoyl-CoA + 0.0001 (11Z)-eicosenoyl-CoA + 0.0001 (11Z,14Z)-eicosadienoyl-CoA + 0.0001 (11Z,14Z,17Z)-eicosatrienoyl-CoA + 0.0001 (13Z)-docosenoyl-CoA + 0.0001 (13Z)-eicosenoyl-CoA + 0.0001 (13Z)-octadecenoyl-CoA + 0.0001 (13Z,16Z)-docosadienoyl-CoA + 0.0001 (15Z)-tetracosenoyl-CoA + 0.0016 (4Z,7Z,10Z,13Z,16Z)-docosapentaenoyl-CoA + 0.0081 (4Z,7Z,10Z,13Z,16Z,19Z)-docosahexaenoyl-CoA + 0.0001 (5Z,8Z,11Z)-eicosatrienoyl-CoA + 0.0003 (5Z,8Z,11Z,14Z,17Z)-eicosapentaenoyl-CoA + 0.0001 (6Z,9Z)-octadecadienoyl-CoA + 0.0025 (6Z,9Z,12Z,15Z)-octadecatetraenoyl-CoA + 0.0001 (6Z,9Z,12Z,15Z,18Z)-tetracosapentaenoyl-CoA + 0.0001 (6Z,9Z,12Z,15Z,18Z,21Z)-tetracosahexaenoyl-CoA + 0.0001 (7Z)-octadecenoyl-CoA + 0.0001 (7Z)-tetradecenoyl-CoA + 0.0032 (7Z,10Z,13Z,16Z)-docosatetraenoyl-CoA + 0.0018 (7Z,10Z,13Z,16Z,19Z)-docosapentaenoyl-CoA + 0.0001 (8Z,11Z)-eicosadienoyl-CoA + 0.0001 (8Z,11Z,14Z,17Z)-eicosatetraenoyl-CoA + 0.0001 (9E)-octadecenoyl-CoA + 0.0001 (9E)-tetradecenoyl-CoA + 0.0001 (9Z,12Z,15Z,18Z)-tetracosatetraenoyl-CoA + 0.0001 (9Z,12Z,15Z,18Z,21Z)-tetracosapentaenoyl-CoA + 0.0001 10,13,16,19-docosatetraenoyl-CoA + 0.0001 10,13,16-docosatrienoyl-CoA + 0.0001 12,15,18,21-tetracosatetraenoyl-CoA + 0.0001 13,16,19-docosatrienoyl-CoA + 0.0001 5-tetradecenoyl-CoA + 0.0229 7-hexadecenoyl-CoA + 0.0001 9-eicosenoyl-CoA + 0.0001 9-heptadecenoyl-CoA + 0.0521 arachidonyl-CoA + 0.0217 cis-vaccenoyl-CoA + 0.0023 dihomo-gamma-linolenoyl-CoA + 0.0001 docosanoyl-CoA + 0.0001 eicosanoyl-CoA + 0.003 gamma-linolenoyl-CoA + 0.0001 heneicosanoyl-CoA + 0.0001 heptadecanoyl-CoA + 0.0001 hexacosanoyl-CoA + 0.0001 hexacosenoyl-CoA + 0.0001 lauroyl-CoA + 0.0119 linolenoyl-CoA + 0.281 linoleoyl-CoA + 0.0024 myristoyl-CoA + 0.0001 nonadecanoyl-CoA + 0.4226 oleoyl-CoA + 0.0001 palmitoleoyl-CoA + 0.12 palmitoyl-CoA + 0.0001 pentadecanoyl-CoA + 0.0384 stearoyl-CoA + 0.0001 tetracosanoyl-CoA + 0.0001 tricosanoyl-CoA + 0.0001 tridecanoyl-CoA → acyl-CoA-bile-PC pool in the cytosol. MAR00553, no gene assigned. PMID 3111757. Closed in the default model.
- cholesterol-ester pool ⇌ 0.0004 cholesterol-ester-10,13,16,19-docosa + 0.0004 cholesterol-ester-10,13,16-docosa + 0.0004 cholesterol-ester-10-hepta + 0.0004 cholesterol-ester-11,14,17-eico + 0.0004 cholesterol-ester-11,14-eicosa + 0.0004 cholesterol-ester-11-docose + 0.0004 cholesterol-ester-11-eico + 0.0004 cholesterol-ester-12,15,18,21-tetracosa + 0.0004 cholesterol-ester-13,16,19-doco + 0.0004 cholesterol-ester-13,16-docosa + 0.0004 cholesterol-ester-13-docose + 0.0004 cholesterol-ester-13-eicose + 0.0004 cholesterol-ester-13-octade + 0.0004 cholesterol-ester-15-tetra + 0.0278 cholesterol-ester-4,7,10,13,16,19-doco + 0.0038 cholesterol-ester-4,7,10,13,16-docosa + 0.0116 cholesterol-ester-5,8,11,14,17-eico + 0.0004 cholesterol-ester-5,8,11-eico + 0.0004 cholesterol-ester-5-tetra + 0.0004 cholesterol-ester-6,9,12,15,18,21-tetra + 0.0004 cholesterol-ester-6,9,12,15,18-tetraco + 0.0025 cholesterol-ester-6,9,12,15-octa + 0.0004 cholesterol-ester-6,9-octa + 0.0059 cholesterol-ester-7,10,13,16,19-docosa + 0.0014 cholesterol-ester-7,10,13,16-docosa + 0.0004 cholesterol-ester-7-hexa + 0.0004 cholesterol-ester-7-octade + 0.0004 cholesterol-ester-7-tetrade + 0.0115 cholesterol-ester-8,11,14,17-eico + 0.0004 cholesterol-ester-8,11-eico + 0.0004 cholesterol-ester-9,12,15,18,21-tetra + 0.0004 cholesterol-ester-9,12,15,18-tetraco + 0.0004 cholesterol-ester-9-eicose + 0.0004 cholesterol-ester-9-heptade + 0.0004 cholesterol-ester-9-octa + 0.0004 cholesterol-ester-9-tetrade + 0.1083 cholesterol-ester-arach + 0.025 cholesterol-ester-cis-vac + 0.0215 cholesterol-ester-dihomo-gamma + 0.0004 cholesterol-ester-docosa + 0.0004 cholesterol-ester-eico + 0.0029 cholesterol-ester-gamma-lin + 0.0004 cholesterol-ester-heneico + 0.0004 cholesterol-ester-hepta + 0.0004 cholesterol-ester-hexacosa + 0.0004 cholesterol-ester-hexecose + 0.0004 cholesterol-ester-laur + 0.1915 cholesterol-ester-lin + 0.0084 cholesterol-ester-linolen + 0.0133 cholesterol-ester-myrist + 0.0004 cholesterol-ester-nanode + 0.1545 cholesterol-ester-ol + 0.222 cholesterol-ester-palm + 0.0219 cholesterol-ester-palmn + 0.0004 cholesterol-ester-penta + 0.1498 cholesterol-ester-stea + 0.0004 cholesterol-ester-tetraco + 0.0004 cholesterol-ester-trico + 0.0004 cholesterol-ester-tridec in the endoplasmic reticulum. cholesterol-ester pool formation and breakdown, no gene assigned.
- 0.19 1,2-diacylglycerol-LD-TAG pool + 0.0014 1-acyl-PE pool + 0.0024 1-radyl-2-acyl-sn-glycero-3-phosphocholine + 0.0006 2-lysolecithin pool + 0.005 cholesterol + 0.34 cholesterol-ester pool + 0.0008 O-1-alk-1-enyl-2-acyl-sn-glycero-3-phosphoethanolamine + 0.0092 PC-LD pool + 0.0034 PE-LD pool + 0.0016 PI pool + 0.0002 PS-LD pool + 0.0004 SM pool + 0.44 TAG-LD pool + 0.005 fatty acid pool → lipid droplet in the cytosol. MAR00031, encoded by PLIN3 or FITM1 or PLIN2 or PLIN1 or PLIN4 or BSCL2 or CIDEA or FITM2.
- lipid droplet → 0.19 1,2-diacylglycerol-LD-TAG pool + 0.0014 1-acyl-PE pool + 0.0024 1-radyl-2-acyl-sn-glycero-3-phosphocholine + 0.0006 2-lysolecithin pool + 0.005 cholesterol + 0.34 cholesterol-ester pool + 0.0008 O-1-alk-1-enyl-2-acyl-sn-glycero-3-phosphoethanolamine + 0.0092 PC-LD pool + 0.0034 PE-LD pool + 0.0016 PI pool + 0.0002 PS-LD pool + 0.0004 SM pool + 0.44 TAG-LD pool + 0.005 fatty acid pool in the cytosol. MAR00032, encoded by PRKACA or PRKACB or PRKACG or FABP4 or PPP1CA or PPP1CC or PPP1CB.
- fatty acid pool ⇌ 0.0004 (10Z)-heptadecenoic acid + 0.0004 (11Z,14Z)-eicosadienoic acid + 0.0004 (11Z,14Z,17Z)-eicosatrienoic acid + 0.0004 (13Z)-eicosenoic acid + 0.0004 (13Z)-octadecenoic acid + 0.0004 (13Z,16Z)-docosadienoic acid + 0.0038 (4Z,7Z,10Z,13Z,16Z)-DPA + 0.0004 (6Z,9Z)-octadecadienoic acid + 0.0004 (6Z,9Z,12Z,15Z,18Z)-TPA + 0.0004 (6Z,9Z,12Z,15Z,18Z,21Z)-THA + 0.0004 (7Z)-octadecenoic acid + 0.0004 (7Z)-tetradecenoic acid + 0.0004 (9E)-tetradecenoic acid + 0.0004 (9Z,12Z,15Z,18Z)-TTA + 0.0004 (9Z,12Z,15Z,18Z,21Z)-TPA + 0.0004 10,13,16,19-docosatetraenoic acid + 0.0004 10,13,16-docosatriynoic acid + 0.0004 12,15,18,21-tetracosatetraenoic acid + 0.0004 13,16,19-docosatrienoic acid + 0.0004 7-palmitoleic acid + 0.0004 8,11-eicosadienoic acid + 0.0004 9-eicosenoic acid + 0.0004 9-heptadecylenic acid + 0.0014 adrenic acid + 0.1083 arachidonate + 0.0004 behenic acid + 0.0004 cerotic acid + 0.0004 cis-cetoleic acid + 0.0004 cis-erucic acid + 0.0004 cis-gondoic acid + 0.025 cis-vaccenic acid + 0.0278 DHA + 0.0215 dihomo-gamma-linolenate + 0.0059 DPA + 0.0004 eicosanoate + 0.0004 elaidate + 0.0116 EPA + 0.0029 gamma-linolenate + 0.0004 henicosanoic acid + 0.0004 lauric acid + 0.0004 lignocerate + 0.1915 linoleate + 0.0084 linolenate + 0.0004 margaric acid + 0.0004 mead acid + 0.0133 myristic acid + 0.0004 nervonic acid + 0.0004 nonadecylic acid + 0.1545 oleate + 0.0115 omega-3-arachidonic acid + 0.222 palmitate + 0.0219 palmitolate + 0.0004 pentadecylic acid + 0.0004 physeteric acid + 0.1498 stearate + 0.0025 stearidonic acid + 0.0004 tricosanoic acid + 0.0004 tridecylic acid + 0.0004 ximenic acid in the cytosol. Fatty acid pool formation and breakdown, no gene assigned.

Subsystem: Pool reactions